Cell wall biosynthesis in Lachnoclostridium nov ERR2230151
Subsystem of AGORA2 Lachnoclostridium nov ERR2230151, a genome-scale metabolic model of Lachnoclostridium nov ERR2230151, version 2.01. It holds 38 reactions and 25 genes.
Reactions are grouped by the subsystem they have in other AGORA2 strains.

1. CDP-glycerol polyglycerophosphate glycerophosphotransferase (CDPGLYCGPT)
   N-Acetyl-beta-D-mannosaminyl-1,4-N-acetyl-D- glucosaminyldiphosphoundecaprenol + 45 CDPglycerol <-> 45 CMP + 45 H+ + Prenol-45n teichoic acid  (cytoplasm)
   Genes: ERR2230151.contigs.RAST.CDS.1400 and unknown gene

2. D-alanine-polyphosphoribitol ligase (ALAPGPL)
   45 D-alanine + 45 ATP + Prenol-45n teichoic acid -> 45 AMP + 45 H2O + 45 Diphosphate + Prenol-45n teichoic acid-alanine substituted  (cytoplasm)

3. Teichoic acid D-alanine substituted export (TECAAE)
   Peptidoglycan polymer (n-1 subunits) + Prenol-45n teichoic acid-alanine substituted <-> glycerol teichoic acid (n=45), linked, D-ala substituted + Undecaprenyl phosphate  (cytoplasm)
   Genes: ERR2230151.contigs.RAST.CDS.1609 and (ERR2230151.contigs.RAST.CDS.1610 or ERR2230151.contigs.RAST.CDS.1634)

4. UDP-N-acetylglucosamine:undecaprenylphosphate N-acetylglucosamine -1-phosphate transferase (ACGAMT), EC 2.7.8.33
   UDP-N-acetyl-alpha-D-glucosamine(2-) + Undecaprenyl phosphate -> UMP + Undecaprenyl diphospho N-acetyl-glucosamine  (cytoplasm)

5. Minor teichoic acid synthesis (n=30) (TECA4S)
   H2O + 30 UDP-N-acetyl-D-galactosamine(2-) + 30 UDPglucose <-> minor teichoic acid (acetylgalactosamine glucose phosphate, n=30) + 30 UDP + 30 UMP  (cytoplasm)

6. phospho-N-acetylmuramoyl-pentapeptide-transferase (gamma-glutamate) (PAPPT2), EC 2.7.8.13
   UDP-N-acetylmuramoyl-L-alanyl-gamma-D-glutamyl-L-lysyl-D-alanyl-D-alanine + Undecaprenyl phosphate -> Undecaprenyl-diphospho-N-acetylmuramoyl-L-alanyl-gamma-D-glutamyl-L-lysyl-D-alanyl-D-alanine + UMP  (cytoplasm)
   Genes: ERR2230151.contigs.RAST.CDS.2870

7. UDP-N-acetylglucosamine-N-acetylmuramyl-(pentapeptide)pyrophosphoryl-undecaprenol N-acetylglucosamine transferase (UAGPT2), EC 2.4.1.227
   Undecaprenyl-diphospho-N-acetylmuramoyl-L-alanyl-gamma-D-glutamyl-L-lysyl-D-alanyl-D-alanine + UDP-N-acetyl-alpha-D-glucosamine(2-) -> H+ + Undecaprenyl-diphospho-N-acetylmuramoyl-(N-acetylglucosamine)-L-alanyl-gamma-D-glutamyl-L-lysyl-D-alanyl-D-alanine + UDP  (cytoplasm)
   Genes: ERR2230151.contigs.RAST.CDS.798

8. glutamine synthetase (uaaGgla) (GLNSP2), EC 6.3.1.2
   ATP + Ammonium + Undecaprenyl-diphospho-N-acetylmuramoyl-(N-acetylglucosamine)-L-alanyl-gamma-D-glutamyl-L-lysyl-D-alanyl-D-alanine -> ADP + H+ + phosphate + Undecaprenyl-diphospho-N-acetylmuramoyl-(N-acetylglucosamine)-L-alanyl-D-isoglutaminyl-L-lysyl-D-alanyl-D-alanine  (cytoplasm)
   Genes: ERR2230151.contigs.RAST.CDS.3969

9. phospho-N-acetylmuramoyl-pentapeptide-transferase (meso-2,6-diaminopimelate) (PAPPT3), EC 2.7.8.13
   Undecaprenyl phosphate + UDP-N-acetylmuramoyl-L-alanyl-D-glutamyl-meso-2,6-diaminopimeloyl-D-alanyl-D-alanine -> Undecaprenyl-diphospho-N-acetylmuramoyl-L-alanyl-D-glutamyl-meso-2,6-diaminopimeloyl-D-alanyl-D-alanine + UMP  (cytoplasm)
   Genes: ERR2230151.contigs.RAST.CDS.2870

10. UDP-N-acetylglucosamine-N-acetylmuramyl-(pentapeptide)pyrophosphoryl-undecaprenol N-acetylglucosamine transferase (UAGPT3), EC 2.4.1.227
   UDP-N-acetyl-alpha-D-glucosamine(2-) + Undecaprenyl-diphospho-N-acetylmuramoyl-L-alanyl-D-glutamyl-meso-2,6-diaminopimeloyl-D-alanyl-D-alanine -> H+ + Undecaprenyl-diphospho-N-acetylmuramoyl-(N-acetylglucosamine)-L-ala-D-glu-meso-2,6-diaminopimeloyl-D-ala-D-ala + UDP  (cytoplasm)
   Genes: ERR2230151.contigs.RAST.CDS.798

11. glutamine synthetase (uaagmda) (GLNSP3), EC 6.3.1.2
   ATP + Ammonium + Undecaprenyl-diphospho-N-acetylmuramoyl-(N-acetylglucosamine)-L-ala-D-glu-meso-2,6-diaminopimeloyl-D-ala-D-ala -> ADP + H+ + phosphate + Undecaprenyl-diphospho-N-acetylmuramoyl-(N-acetylglucosamine)-L-alanyl-D-glutaminyl-meso-2,6-diaminopimeloyl-D-alanyl-D-alanine  (cytoplasm)
   Genes: ERR2230151.contigs.RAST.CDS.3969

12. Peptidoglycan subunit synthesis (PEPGLY)
   Peptidoglycan polymer (n-1 subunits) + H+ + Undecaprenyl-diphospho-N-acetylmuramoyl-(N-acetylglucosamine)-L-ala-D-glu-meso-2,6-diaminopimeloyl-D-ala-D-ala -> Peptidoglycan polymer (n subunits) + CO2 + Undecaprenyl diphosphate  (cytoplasm)
   Genes: ERR2230151.contigs.RAST.CDS.4007 or ERR2230151.contigs.RAST.CDS.3645 or ERR2230151.contigs.RAST.CDS.2308

13. undecaprenyl-diphosphatase (UDCPDP), EC 3.6.1.27
   H2O + Undecaprenyl diphosphate -> H+ + phosphate + Undecaprenyl phosphate  (cytoplasm)
   Genes: ERR2230151.contigs.RAST.CDS.3568 or ERR2230151.contigs.RAST.CDS.1088

14. Teichoic acid glucose substituted export (TECAGE)
   Peptidoglycan polymer (n-1 subunits) + Prenol-45n teichoic acid-glucose substituted <-> glycerol teichoic acid (n=45), linked, glucose substituted + Undecaprenyl phosphate  (cytoplasm)
   Genes: ERR2230151.contigs.RAST.CDS.1609 and (ERR2230151.contigs.RAST.CDS.1634 or ERR2230151.contigs.RAST.CDS.1610)

15. Teichoic acid unsubstituted export (TECAUE)
   Peptidoglycan polymer (n-1 subunits) + Prenol-45n teichoic acid <-> glycerol teichoic acid (n=45), linked, unsubstituted + Undecaprenyl phosphate  (cytoplasm)
   Genes: (ERR2230151.contigs.RAST.CDS.1610 or ERR2230151.contigs.RAST.CDS.1634) and ERR2230151.contigs.RAST.CDS.1609

16. Polyglycerol-phosphate alpha-glucosyltransferase (PGPGT)
   Prenol-45n teichoic acid + 45 UDPglucose <-> 45 H+ + Prenol-45n teichoic acid-glucose substituted + 45 UDP  (cytoplasm)

17. glucosamine-1-phosphate N-acetyltransferase (G1PACT), EC 2.3.1.157
   Acetyl-CoA + D-Glucosamine 1-phosphate -> N-Acetyl-D-glucosamine 1-phosphate + CoA + H+  (cytoplasm)
   Genes: ERR2230151.contigs.RAST.CDS.2948 and unknown gene

18. glutamine synthetase (uaaAgld) (GLNSP1), EC 6.3.1.2
   ATP + Ammonium + Undecaprenyl-diphospho-N-acetylmuramoyl-(N-acetylglucosamine)-L-alanyl-D-glutamyl-L-lysyl-D-alanyl-D-alanine -> ADP + H+ + phosphate + Undecaprenyl-diphospho-N-acetylmuramoyl-(N-acetylglucosamine)-L-alanyl-D-glutaminyl-L-lysyl-D-alanyl-D-alanine  (cytoplasm)
   Genes: ERR2230151.contigs.RAST.CDS.3969

19. Hexadecanoyl(palmitoyl)-glycerol-3-phosphate O-acyltransferase (HDG3PACT)
   Glycerol 3-phosphate + fa6coa,Iso-C16:0 CoA Isohexadecanoyl-CoA <-> 1-hexadecanoyl-sn-glycerol 3-phosphate + CoA  (cytoplasm)
   Genes: ERR2230151.contigs.RAST.CDS.410 and ERR2230151.contigs.RAST.CDS.351

20. phosphoglucosamine mutase (PGAMT), EC 5.4.2.10
   D-Glucosamine 1-phosphate <-> D-Glucosamine 6-phosphate  (cytoplasm)
   Genes: ERR2230151.contigs.RAST.CDS.2190 or ERR2230151.contigs.RAST.CDS.959

21. Stearoyl-glycerol-3-phosphate O-acyltransferase (SGAT)
   Glycerol 3-phosphate + Stearoyl-CoA (n-C18:0CoA) -> 1-octadecanoyl-sn-glycerol 3-phosphate + CoA  (cytoplasm)
   Genes: ERR2230151.contigs.RAST.CDS.351 and ERR2230151.contigs.RAST.CDS.410

22. Tetradecanoyl-CoA(myristoyl)-glycerol-3-phosphate O-acyltransferase (TDG3PACT)
   Glycerol 3-phosphate + Tetradecanoyl-CoA (n-C14:0CoA) <-> 1-tetradecanoyl-sn-glycerol 3-phosphate + CoA  (cytoplasm)
   Genes: ERR2230151.contigs.RAST.CDS.410 and ERR2230151.contigs.RAST.CDS.351

23. DTDP-4-Dehydrorhamnose 3, 5-Epimerase (TDPDRE), EC 5.1.3.13
   dTDP-4-dehydro-6-deoxy-alpha-D-glucose(2-) -> dTDP-4-dehydro-6-deoxy-L-mannose(2-)  (cytoplasm)
   Genes: ERR2230151.contigs.RAST.CDS.1608 or ERR2230151.contigs.RAST.CDS.1406

24. myristoyl-lipoteichoic acid synthesis (n=24), linked, unsubstituted (TECA1S140), EC 2.7.8.12
   24 CDPglycerol + Diglucosyl-1,2 dimyristoylglycerol <-> 24 CMP + 24 H+ + Myristoyllipoteichoic acid (n=24), linked, unsubstituted  (cytoplasm)
   Genes: ERR2230151.contigs.RAST.CDS.1400

25. palmitoyl-lipoteichoic acid synthesis (n=24), linked, unsubstituted (TECA1S160), EC 2.7.8.12
   24 CDPglycerol + Diglucosyl-1,2 dipalmitoylglycerol <-> 24 CMP + 24 H+ + Palmitoyllipoteichoic acid (n=24), linked, unsubstituted  (cytoplasm)
   Genes: ERR2230151.contigs.RAST.CDS.1400

26. stearoyl-lipoteichoic acid synthesis (n=24), linked, unsubstituted (TECA1S180), EC 2.7.8.12
   24 CDPglycerol + Diglucosyl-1,2 distearoylglycerol <-> 24 CMP + 24 H+ + Stearoyllipoteichoic acid (n=24), linked, unsubstituted  (cytoplasm)
   Genes: ERR2230151.contigs.RAST.CDS.1400

27. anteisopentadecanoyl-lipoteichoic acid synthesis (n=24), linked, unsubstituted (TECA1SAI15), EC 2.7.8.12
   24 CDPglycerol + Diglucosyl-1,2 dianteisopentadecanoylglycerol <-> Anteisopentadecanoyllipoteichoic acid (n=24), linked, unsubstituted + 24 CMP + 24 H+  (cytoplasm)
   Genes: ERR2230151.contigs.RAST.CDS.1400

28. anteisoheptadecanoyl-lipoteichoic acid synthesis (n=24), linked, unsubstituted (TECA1SAI17), EC 2.7.8.12
   24 CDPglycerol + Diglucosyl-1,2 dianteisoheptadecanoylglycerol <-> Anteisoheptadecanoyllipoteichoic acid (n=24), linked, unsubstituted + 24 CMP + 24 H+  (cytoplasm)
   Genes: ERR2230151.contigs.RAST.CDS.1400

29. isotetradecanoyl-lipoteichoic acid synthesis (n=24), linked, unsubstituted (TECA1SI14), EC 2.7.8.12
   24 CDPglycerol + Diglucosyl-1,2 diisotetradecanoylglycerol <-> 24 CMP + 24 H+ + Isotetradecanoyllipoteichoic acid (n=24), linked, unsubstituted  (cytoplasm)
   Genes: ERR2230151.contigs.RAST.CDS.1400

30. isopentadecanoyl-lipoteichoic acid synthesis (n=24), linked, unsubstituted (TECA1SI15), EC 2.7.8.12
   24 CDPglycerol + Diglucosyl-1,2 diisopentadecanoylglycerol <-> 24 CMP + 24 H+ + Isopentadecanoyllipoteichoic acid (n=24), linked, unsubstituted  (cytoplasm)
   Genes: ERR2230151.contigs.RAST.CDS.1400

31. isohexadecanoyl-lipoteichoic acid synthesis (n=24), linked, unsubstituted (TECA1SI16), EC 2.7.8.12
   24 CDPglycerol + Diglucosyl-1,2 diisohexadecanoylglycerol <-> 24 CMP + 24 H+ + Isohexadecanoyllipoteichoic acid (n=24), linked, unsubstituted  (cytoplasm)
   Genes: ERR2230151.contigs.RAST.CDS.1400

32. isoheptadecanoyl-lipoteichoic acid synthesis (n=24), linked, unsubstituted (TECA1SI17), EC 2.7.8.12
   24 CDPglycerol + Diglucosyl-1,2 diisoheptadecanoylglycerol <-> 24 CMP + 24 H+ + Isoheptadecanoyllipoteichoic acid (n=24), linked, unsubstituted  (cytoplasm)
   Genes: ERR2230151.contigs.RAST.CDS.1400

33. UDP-N-acetylenolpyruvoylglucosamine reductase (UAPGR), EC 1.1.1.158
   H+ + NADPH + UDP-N-acetyl-3-O-(1-carboxyvinyl)-D-glucosamine -> NADP+ + UDP-N-acetylmuramate  (cytoplasm)
   Genes: ERR2230151.contigs.RAST.CDS.3380

34. UDP-N-acetylmuramoyl-L-alanine synthetase (UAMAS), EC 6.3.2.8
   L-alanine + ATP + UDP-N-acetylmuramate -> ADP + H+ + phosphate + UDP-N-acetylmuramoyl-L-alanine  (cytoplasm)
   Genes: ERR2230151.contigs.RAST.CDS.766

35. UDP-N-acetylmuramoyl-L-alanyl-D-glutamate synthetase (UAMAGS), EC 6.3.2.9
   ATP + D-Glutamate + UDP-N-acetylmuramoyl-L-alanine -> ADP + H+ + phosphate + UDP-N-acetylmuramoyl-L-alanyl-D-glutamate  (cytoplasm)
   Genes: ERR2230151.contigs.RAST.CDS.2871

36. UDP-N-acetylmuramoyl-L-alanyl-D-glutamyl-meso-2,6-diaminopimelate synthetase (UAAGDS), EC 6.3.2.13
   meso-2,6-Diaminoheptanedioate + ATP + UDP-N-acetylmuramoyl-L-alanyl-D-glutamate -> ADP + H+ + phosphate + UDP-N-acetylmuramoyl-L-alanyl-D-gamma-glutamyl-meso-2,6-diaminopimelate  (cytoplasm)
   Genes: ERR2230151.contigs.RAST.CDS.376

37. UDP-N-acetylmuramoyl-L-alanyl-D-glutamyl-meso-2,6-diaminopimeloyl-D-alanyl-D-alanine synthetase (UGMDDS), EC 6.3.2.15
   D-Alanyl-D-alanine + ATP + UDP-N-acetylmuramoyl-L-alanyl-D-gamma-glutamyl-meso-2,6-diaminopimelate -> ADP + H+ + phosphate + UDP-N-acetylmuramoyl-L-alanyl-D-glutamyl-meso-2,6-diaminopimeloyl-D-alanyl-D-alanine  (cytoplasm)

38. Undecaprenyl diphosphate synthase (UDCPDPS), EC 2.5.1.31
   Farnesyl diphosphate + 8 Isopentenyl diphosphate -> 8 Diphosphate + Undecaprenyl diphosphate  (cytoplasm)
   Genes: ERR2230151.contigs.RAST.CDS.3103 or ERR2230151.contigs.RAST.CDS.2914

Genes: ERR2230151.contigs.RAST.CDS.1400, ERR2230151.contigs.RAST.CDS.2948, ERR2230151.contigs.RAST.CDS.3969, ERR2230151.contigs.RAST.CDS.410, ERR2230151.contigs.RAST.CDS.351, ERR2230151.contigs.RAST.CDS.2870, ERR2230151.contigs.RAST.CDS.4007, ERR2230151.contigs.RAST.CDS.3645, ERR2230151.contigs.RAST.CDS.2308, ERR2230151.contigs.RAST.CDS.2190, ERR2230151.contigs.RAST.CDS.959, ERR2230151.contigs.RAST.CDS.1608, ERR2230151.contigs.RAST.CDS.1406, ERR2230151.contigs.RAST.CDS.1609, ERR2230151.contigs.RAST.CDS.1610, ERR2230151.contigs.RAST.CDS.1634, ERR2230151.contigs.RAST.CDS.376, ERR2230151.contigs.RAST.CDS.798, ERR2230151.contigs.RAST.CDS.2871, ERR2230151.contigs.RAST.CDS.766, ERR2230151.contigs.RAST.CDS.3380, ERR2230151.contigs.RAST.CDS.3568, ERR2230151.contigs.RAST.CDS.1088, ERR2230151.contigs.RAST.CDS.3103, ERR2230151.contigs.RAST.CDS.2914